1950410.0 (lanl/friendlyNets): Fructose and mannose metabolism
Organism: Bacteroidales bacterium UBA1458
9 reactions and 8 genes.
The model file names no subsystems; reactions are grouped by the subsystem or pathway that their identifiers have in BiGG, VMH, KEGG or MetaCyc, so a group may be only a fragment of its pathway.

1. D-Fructose 1-phosphate D-glyceraldehyde-3-phosphate-lyase, EC 4.1.2.13
   D-fructose-1-phosphate ⇌ D-Glyceraldehyde + Glycerone-phosphate  (cytosol)
   Genes: MDA3823259.1

2. D-Glucitol:NAD+ 2-oxidoreductase, EC 1.1.1.124, 1.1.1.138, 1.1.1.14
   Sorbitol + NAD ⇌ NADH + H+ + D-Fructose  (cytosol)
   Genes: MDA3823643.1

3. L-fucose aldose-ketose-isomerase, EC 5.3.1.25, 5.3.1.3
   L-Fucose ⇌ L-Fuculose  (cytosol)
   Genes: MDA3822173.1

4. L-Rhamnose ketol-isomerase, EC 5.3.1.14
   L-Rhamnose ⇌ L-Rhamnulose  (cytosol)
   Genes: MDA3823335.1

5. ATP:L-rhamnulose 1-phosphotransferase, EC 2.7.1.5
   L-Rhamnulose + ATP → L-Rhamnulose 1-phosphate + ADP + H+  (cytosol)
   Genes: MDA3823404.1

6. L-Rhamnose ketol-isomerase, EC 5.3.1.14
   beta-L-Rhamnose ⇌ L-Rhamnulose  (cytosol)
   Genes: MDA3823335.1

7. L-Rhamnose ketol-isomerase, EC 5.3.1.14
   alpha-L-Rhamnose ⇌ L-Rhamnulose  (cytosol)
   Genes: MDA3823335.1

8. D-Mannose 6-phosphate 1,6-phosphomutase, EC 5.4.2.8
   D-mannose-6-phosphate ⇌ D-Mannose1-phosphate  (cytosol)
   Genes: MDA3823099.1 or MDA3822558.1 or MDA3822175.1

9. D-mannose-6-phosphate aldose-ketose-isomerase, EC 5.3.1.8
   D-mannose-6-phosphate → 6-O-phosphonato-beta-D-fructofuranose  (cytosol)